Metabolic pathways - Enterococcus saccharolyticus (part 3 of 3)
KEGG pathway esy01100
Organism: Enterococcus saccharolyticus (Prokaryotes > Bacteria > Bacilli > Enterococcus)
Genes are placed on KEGG's reference pathway by orthology. The organism may not use every step.
Only part of this genome's gene assignments is listed here.

[Further reactions]
* Malonyl-[acyl-carrier protein] + Hexadecanoyl-[acp] <=> 3-Oxostearoyl-[acp]. Hexadecanoyl-[acp] + Malonyl-[acyl-carrier protein] <=> 3-Oxostearoyl-[acp] + Acyl-carrier protein + CO2 (R07762, EC 2.3.1.179). Catalysed by 3-oxoacyl-[acyl-carrier-protein] synthase II: fabF.
* (2E)-Octadecenoyl-[acp] <=> Octadecanoyl-[acyl-carrier protein]. (2E)-Octadecenoyl-[acp] + NADH + H+ <=> Octadecanoyl-[acyl-carrier protein] + NAD+ (R07765, EC 1.3.1.9). Catalysed by enoyl-[acyl-carrier protein] reductase I: fabI.
* CoA <=> Acyl-carrier protein. CoA + Apo-[acyl-carrier protein] <=> Adenosine 3',5'-bisphosphate + Acyl-carrier protein (R01625, EC 2.7.8.7). Catalysed by holo-[acyl-carrier protein] synthase: acpS (ACMHDP_10580).
* 3-Oxopropanoate <=> beta-Alanine. beta-Alanine + 2-Oxoglutarate <=> 3-Oxopropanoate + L-Glutamate (R00908, EC 2.6.1.120). Catalysed by beta-alanine---2-oxoglutarate transaminase: ACMHDP_00225.
* Propanoyl-CoA <=> Propanoyl phosphate. Propanoyl-CoA + Orthophosphate <=> Propanoyl phosphate + CoA (R00921, EC 2.3.1.8). Catalysed by phosphate acetyltransferase: pta.
* L-Glutamate <=> L-Glutamine. L-Glutamine + H2O <=> L-Glutamate + Ammonia (R00256, EC 3.5.1.2, 6.3.5.5). Catalysed by carbamoyl-phosphate synthase large subunit: carB; phosphoribosylformylglycinamidine synthase subunit PurQ / glutaminase: purQ.
* L-Glutamate <=> D-Glutamate (R00260, EC 5.1.1.3). Catalysed by glutamate racemase: racE (ACMHDP_01605).
* Pyridoxine <=> Pyridoxine phosphate. ATP + Pyridoxine <=> ADP + Pyridoxine phosphate (R01909, EC 2.7.1.35). Catalysed by pyridoxine kinase: ACMHDP_05645.
* Pyruvate <=> Acetyl-CoA. Pyruvate + CoA + NAD+ <=> Acetyl-CoA + CO2 + NADH + H+ (R00209, EC 1.2.1.104). Catalysed by pyruvate dehydrogenase E1 component subunit alpha: pdhA (ACMHDP_03605); dihydrolipoyl dehydrogenase: lpdA.
* Pyruvate <=> Acetyl-CoA. Acetyl-CoA + Formate <=> CoA + Pyruvate (R00212, EC 2.3.1.54). Catalysed by formate C-acetyltransferase: pflB (ACMHDP_03860).
* Phosphoenolpyruvate <=> Pyruvate. Nucleoside triphosphate + Pyruvate <=> NDP + Phosphoenolpyruvate (R02320, EC 2.7.1.40). Catalysed by pyruvate kinase: pyk.
* 2-Oxoglutarate <=> Succinyl-CoA. 2-Oxoglutarate + CoA + NAD+ <=> Succinyl-CoA + CO2 + NADH + H+ (R08549, EC 1.2.1.105). Catalysed by dihydrolipoyl dehydrogenase: lpdA.
* D-Glutamate <=> D-Glutamine. D-Glutamine + H2O <=> D-Glutamate + Ammonia (R01579, EC 3.5.1.2). Catalysed by phosphoribosylformylglycinamidine synthase subunit PurQ / glutaminase: purQ.
* 2-Hydroxy-6-oxoocta-2,4,7-trienoate <=> 3-Vinylcatechol. 3-Vinylcatechol + Oxygen <=> 2-Hydroxy-6-oxoocta-2,4,7-trienoate (R05404, EC 1.13.11.2). Catalysed by catechol 2,3-dioxygenase: ACMHDP_10305, ACMHDP_13320.
* Glycerone phosphate <=> Methylglyoxal. Glycerone phosphate <=> Methylglyoxal + Orthophosphate (R01016, EC 4.2.3.3). Catalysed by methylglyoxal synthase: mgsA (ACMHDP_07635).
* GDP <=> GTP. GTP + Pyruvate <=> GDP + Phosphoenolpyruvate (R00430, EC 2.7.1.40). Catalysed by pyruvate kinase: pyk.
* Guanine <=> GMP. GMP + Diphosphate <=> Guanine + 5-Phospho-alpha-D-ribose 1-diphosphate (R01229, EC 2.4.2.8). Catalysed by hypoxanthine phosphoribosyltransferase: hpt (ACMHDP_08675).
* Xanthine <=> Xanthosine 5'-phosphate. Xanthosine 5'-phosphate + Diphosphate <=> Xanthine + 5-Phospho-alpha-D-ribose 1-diphosphate (R02142, EC 2.4.2.8). Catalysed by hypoxanthine phosphoribosyltransferase: hpt.
* Xanthosine 5'-phosphate <=> Xanthosine. Xanthosine 5'-phosphate + H2O <=> Xanthosine + Orthophosphate (R02719, EC 3.1.3.5). Catalysed by 5'-nucleotidase / UDP-sugar diphosphatase: ACMHDP_01830.
* Xanthosine <=> Xanthine. Xanthosine + Orthophosphate <=> Xanthine + alpha-D-Ribose 1-phosphate (R02297, EC 2.4.2.1). Catalysed by purine-nucleoside phosphorylase: ACMHDP_08155; purine-nucleoside phosphorylase: deoD.
* Deoxyguanosine <=> dGMP. dGMP + H2O <=> Deoxyguanosine + Orthophosphate (R01968, EC 3.1.3.5). Catalysed by 5'-nucleotidase / UDP-sugar diphosphatase: ACMHDP_01830.
* Deoxyguanosine <=> Guanine. Deoxyguanosine + Orthophosphate <=> Guanine + 2-Deoxy-D-ribose 1-phosphate (R01969, EC 2.4.2.1). Catalysed by purine-nucleoside phosphorylase: ACMHDP_08155; purine-nucleoside phosphorylase: deoD.
* GTP <=> dGTP. GTP + Formate <=> dGTP + CO2 + H2O (R11633, EC 1.1.98.6). Catalysed by ribonucleoside-triphosphate reductase (formate): nrdD (ACMHDP_12710).
* Dihydrofolate <=> Folate. Dihydrofolate + NAD+ <=> Folate + NADH + H+ (R02235, EC 1.5.1.3). Catalysed by dihydrofolate reductase (trimethoprim resistance protein): dfrG.
* Folate <=> Tetrahydrofolate. Tetrahydrofolate + 2 NAD+ <=> Folate + 2 NADH + 2 H+ (R00937, EC 1.5.1.3). Catalysed by dihydrofolate reductase (trimethoprim resistance protein): dfrG.
* Tetrahydrofolate <=> 10-Formyltetrahydrofolate. L-Methionyl-tRNA + 10-Formyltetrahydrofolate <=> Tetrahydrofolate + N-Formylmethionyl-tRNA (R03940, EC 2.1.2.9). Catalysed by methionyl-tRNA formyltransferase: fmt (ACMHDP_09030).
* Tetrahydrofolate <=> 5,10-Methenyltetrahydrofolate. 5'-Phosphoribosylglycinamide + 5,10-Methenyltetrahydrofolate + H2O <=> 5'-Phosphoribosyl-N-formylglycinamide + Tetrahydrofolate (R04326, EC 2.1.2.2). Catalysed by phosphoribosylglycinamide formyltransferase 1: purN.
* Folate <=> Tetrahydrofolate. Tetrahydrofolate + 2 NADP+ <=> Folate + 2 NADPH + 2 H+ (R00940, EC 1.5.1.3). Catalysed by dihydrofolate reductase (trimethoprim resistance protein): dfrG.
* Dihydrofolate <=> Folate. Dihydrofolate + NADP+ <=> Folate + NADPH + H+ (R02236, EC 1.5.1.3). Catalysed by dihydrofolate reductase (trimethoprim resistance protein): dfrG.
* Adenosine <=> Adenine. Adenosine + Orthophosphate <=> Adenine + alpha-D-Ribose 1-phosphate (R01561, EC 2.4.2.1). Catalysed by purine-nucleoside phosphorylase: ACMHDP_08155; purine-nucleoside phosphorylase: deoD.
* AMP <=> Adenine. AMP + Diphosphate <=> Adenine + 5-Phospho-alpha-D-ribose 1-diphosphate (R00190, EC 2.4.2.7). Catalysed by adenine phosphoribosyltransferase: ACMHDP_01690, ACMHDP_14040.
* dATP <=> dADP. dATP + Pyruvate <=> dADP + Phosphoenolpyruvate (R01138, EC 2.7.1.40). Catalysed by pyruvate kinase: pyk.
* dAMP <=> Deoxyadenosine. dAMP + H2O <=> Deoxyadenosine + Orthophosphate (R02088, EC 3.1.3.5). Catalysed by 5'-nucleotidase / UDP-sugar diphosphatase: ACMHDP_01830.
* Deoxyadenosine <=> Deoxyinosine. Deoxyadenosine + H2O <=> Deoxyinosine + Ammonia (R02556, EC 3.5.4.4). Catalysed by adenosine deaminase: add.
* Deoxyadenosine <=> Adenine. Deoxyadenosine + Orthophosphate <=> Adenine + 2-Deoxy-D-ribose 1-phosphate (R02557, EC 2.4.2.1). Catalysed by purine-nucleoside phosphorylase: ACMHDP_08155; purine-nucleoside phosphorylase: deoD.
* ATP <=> dATP. ATP + Formate <=> dATP + CO2 + H2O (R11634, EC 1.1.98.6). Catalysed by ribonucleoside-triphosphate reductase (formate): nrdD.
* 1-(5'-Phosphoribosyl)-5-amino-4-imidazolecarboxamide <=> 5-Amino-4-imidazolecarboxyamide. 1-(5'-Phosphoribosyl)-5-amino-4-imidazolecarboxamide + Diphosphate <=> 5-Amino-4-imidazolecarboxyamide + 5-Phospho-alpha-D-ribose 1-diphosphate (R04378, EC 2.4.2.7). Catalysed by adenine phosphoribosyltransferase: ACMHDP_01690, ACMHDP_14040.
* Hypoxanthine <=> Deoxyinosine. Deoxyinosine + Orthophosphate <=> Hypoxanthine + 2-Deoxy-D-ribose 1-phosphate (R02748, EC 2.4.2.1). Catalysed by purine-nucleoside phosphorylase: ACMHDP_08155; purine-nucleoside phosphorylase: deoD.
* IMP <=> Hypoxanthine. IMP + Diphosphate <=> Hypoxanthine + 5-Phospho-alpha-D-ribose 1-diphosphate (R01132, EC 2.4.2.8). Catalysed by hypoxanthine phosphoribosyltransferase: hpt.
* IMP <=> GMP. IMP + Ammonia + NADP+ <=> GMP + NADPH + H+ (R01134, EC 1.7.1.7). Catalysed by GMP reductase: guaC (ACMHDP_03620).
* Dimethylallyl diphosphate <=> tRNA containing 6-isopentenyladenosine. Dimethylallyl diphosphate + tRNA adenine <=> Diphosphate + tRNA containing 6-isopentenyladenosine (R01122, EC 2.5.1.75). Catalysed by tRNA dimethylallyltransferase: miaA (ACMHDP_05840).
* 2-Oxobutanoate <=> Propanoyl-CoA. 2-Oxobutanoate + CoA <=> Propanoyl-CoA + Formate (R06987, EC 2.3.1.54). Catalysed by formate C-acetyltransferase: pflB.
* D-Fructose <=> D-Fructose 6-phosphate. ATP + D-Fructose <=> ADP + D-Fructose 6-phosphate (R00760, EC 2.7.1.4). Catalysed by fructokinase: scrK (ACMHDP_06810), scrK (ACMHDP_07225).
* D-Fructose 1-phosphate <=> Glycerone phosphate. D-Fructose 1-phosphate <=> Glycerone phosphate + D-Glyceraldehyde (R02568, EC 4.1.2.13). Catalysed by fructose-bisphosphate aldolase, class II: ACMHDP_11345.
* D-Fructose 1-phosphate <=> D-Fructose 1,6-bisphosphate. ATP + D-Fructose 1-phosphate <=> ADP + D-Fructose 1,6-bisphosphate (R13203, EC 2.7.1.56). Catalysed by 1-phosphofructokinase: pfkB (ACMHDP_03135).
* alpha-D-Glucose 6-phosphate <=> alpha-D-Glucose. Protein N(pi)-phospho-L-histidine + D-Glucose <=> Protein histidine + alpha-D-Glucose 6-phosphate (R02738, EC 2.7.1.199). Catalysed by sugar PTS system EIIA component: ACMHDP_13530.
* CMP <=> Cytidine. CMP + H2O <=> Cytidine + Orthophosphate (R00511, EC 3.1.3.5). Catalysed by 5'-nucleotidase / UDP-sugar diphosphatase: ACMHDP_01830.
* CMP <=> Cytidine. ATP + Cytidine <=> ADP + CMP (R00513, EC 2.7.1.48). Catalysed by uridine kinase: udk (ACMHDP_10545).
* CMP <=> Cytidine. UTP + Cytidine <=> UDP + CMP (R00516). Catalysed by uridine kinase: udk.
* CMP <=> Cytidine. GTP + Cytidine <=> GDP + CMP (R00517, EC 2.7.1.48). Catalysed by uridine kinase: udk.
* CMP <=> Cytidine. dATP + Cytidine <=> dADP + CMP (R01548). Catalysed by uridine kinase: udk.
* CMP <=> Cytidine. dGTP + Cytidine <=> dGDP + CMP (R02091). Catalysed by uridine kinase: udk.
* CMP <=> Cytidine. dCTP + Cytidine <=> dCDP + CMP (R02371). Catalysed by uridine kinase: udk.
* CMP <=> Cytidine. dUTP + Cytidine <=> dUDP + CMP (R02372). Catalysed by uridine kinase: udk.
* CDP <=> CMP. ATP + CMP <=> ADP + CDP (R00512, EC 2.7.4.25). Catalysed by CMP/dCMP kinase: cmk (ACMHDP_00470).
* dUDP <=> dUMP. ATP + dUMP <=> ADP + dUDP (R02098, EC 2.7.4.9). Catalysed by dTMP kinase: tmk.
* dUTP <=> UTP. UTP + Formate <=> dUTP + CO2 + H2O (R11635, EC 1.1.98.6). Catalysed by ribonucleoside-triphosphate reductase (formate): nrdD.
* CTP <=> dCTP. CTP + Formate <=> dCTP + CO2 + H2O (R11636, EC 1.1.98.6). Catalysed by ribonucleoside-triphosphate reductase (formate): nrdD.
* L-Serine <=> 5,10-Methylenetetrahydromethanopterin. L-Serine + 5,6,7,8-Tetrahydromethanopterin <=> 5,10-Methylenetetrahydromethanopterin + Glycine + H2O (R09099, EC 2.1.2.1). Catalysed by glycine hydroxymethyltransferase: glyA.
* alpha-D-Ribose 1-phosphate <=> D-Ribose 5-phosphate (R01057, EC 5.4.2.7). Catalysed by phosphopentomutase: deoB (ACMHDP_08160).
* UMP <=> Uridine. UMP + H2O <=> Uridine + Orthophosphate (R00963, EC 3.1.3.5). Catalysed by 5'-nucleotidase / UDP-sugar diphosphatase: ACMHDP_01830.
* UMP <=> Uracil. UMP + Diphosphate <=> Uracil + 5-Phospho-alpha-D-ribose 1-diphosphate (R00966, EC 2.4.2.9). Catalysed by uracil phosphoribosyltransferase: upp (ACMHDP_10500); pyrimidine operon attenuation protein / uracil phosphoribosyltransferase: pyrR (ACMHDP_02530).
* UMP <=> Uridine. UTP + Uridine <=> UDP + UMP (R00967). Catalysed by uridine kinase: udk.
* UMP <=> Uridine. GTP + Uridine <=> GDP + UMP (R00968, EC 2.7.1.48). Catalysed by uridine kinase: udk.
* UMP <=> Uridine. ITP + Uridine <=> IDP + UMP (R00970). Catalysed by uridine kinase: udk.
* UMP <=> Uridine. dGTP + Uridine <=> dGDP + UMP (R01880). Catalysed by uridine kinase: udk.
* UMP <=> Uridine. dTTP + Uridine <=> dTDP + UMP (R02097). Catalysed by uridine kinase: udk.
* UMP <=> Uridine. dCTP + Uridine <=> dCDP + UMP (R02327). Catalysed by uridine kinase: udk.
* UMP <=> Uridine. dUTP + Uridine <=> dUDP + UMP (R02332). Catalysed by uridine kinase: udk.
* Thiamin diphosphate <=> Thiamin monophosphate. Thiamin diphosphate + H2O <=> Thiamin monophosphate + Orthophosphate (R00615, EC 3.6.1.-). Catalysed by ribosome biogenesis GTPase / thiamine phosphate phosphatase: rsgA.
* Links Ubiquinol and Ubiquinone. 2 Ubiquinol + Oxygen + 4 H+ <=> 2 Ubiquinone + 2 H2O + 4 H+ (R11325, EC 7.1.1.7). Catalysed by cytochrome bd ubiquinol oxidase subunit II: cydB (ACMHDP_08890).
* L-Homocysteine <=> L-Methionine. S-Methyl-L-methionine + L-Homocysteine <=> 2 L-Methionine (R11063, EC 2.1.1.10). Catalysed by homocysteine S-methyltransferase: mmuM (ACMHDP_07245).
* meso-2,6-Diaminoheptanedioate <=> UDP-N-acetylmuramoyl-L-alanyl-gamma-D-glutamyl-meso-2,6-diaminopimelate. ATP + UDP-N-acetylmuramoyl-L-alanyl-D-glutamate + meso-2,6-Diaminoheptanedioate <=> ADP + Orthophosphate + UDP-N-acetylmuramoyl-L-alanyl-gamma-D-glutamyl-meso-2,6-diaminopimelate (R02788, EC 6.3.2.13). Catalysed by UDP-N-acetylmuramoyl-L-alanyl-D-glutamate--2,6-diaminopimelate ligase: murE (ACMHDP_10235).
* UDP-N-acetylmuramoyl-L-alanyl-D-glutamyl-6-carboxy-L-lysyl-D-alanyl-D-alanine <=> Undecaprenyl-diphospho-N-acetylmuramoyl-L-alanyl-D-glutamyl-meso-2,6-diaminopimeloyl-D-alanyl-D-alanine. UDP-N-acetylmuramoyl-L-alanyl-D-glutamyl-6-carboxy-L-lysyl-D-alanyl-D-alanine + di-trans,poly-cis-Undecaprenyl phosphate <=> UMP + Undecaprenyl-diphospho-N-acetylmuramoyl-L-alanyl-D-glutamyl-meso-2,6-diaminopimeloyl-D-alanyl-D-alanine (R05630, EC 2.7.8.13). Catalysed by phospho-N-acetylmuramoyl-pentapeptide-transferase: mraY (ACMHDP_13030).
* Undecaprenyl-diphospho-N-acetylmuramoyl-L-alanyl-D-glutamyl-meso-2,6-diaminopimeloyl-D-alanyl-D-alanine <=> Undecaprenyl-diphospho-N-acetylmuramoyl-(N-acetylglucosamine)-L-alanyl-D-glutamyl-meso-2,6-diaminopimeloyl-D-alanyl-D-alanine. Undecaprenyl-diphospho-N-acetylmuramoyl-L-alanyl-D-glutamyl-meso-2,6-diaminopimeloyl-D-alanyl-D-alanine + UDP-N-acetyl-alpha-D-glucosamine <=> Undecaprenyl-diphospho-N-acetylmuramoyl-(N-acetylglucosamine)-L-alanyl-D-glutamyl-meso-2,6-diaminopimeloyl-D-alanyl-D-alanine + UDP (R05032, EC 2.4.1.227). Catalysed by UDP-N-acetylglucosamine--N-acetylmuramyl-(pentapeptide) pyrophosphoryl-undecaprenol N-acetylglucosamine transferase: murG (ACMHDP_13040).
* Cellulose <=> Cellodextrin. Cellulose + H2O <=> Cellulose + Cellodextrin (R11307, EC 3.2.1.4). Catalysed by endoglucanase: ACMHDP_05295.
* Cellodextrin <=> Cellobiose (R11308, EC 3.2.1.4). Catalysed by endoglucanase: ACMHDP_05295.
* Nicotinate D-ribonucleotide <=> Nicotinate D-ribonucleoside. Nicotinate D-ribonucleotide + H2O <=> Nicotinate D-ribonucleoside + Orthophosphate (R03346, EC 3.1.3.5). Catalysed by 5'-nucleotidase / UDP-sugar diphosphatase: ACMHDP_01830.
* Nicotinate D-ribonucleoside <=> Nicotinate. Nicotinate D-ribonucleoside + Orthophosphate <=> Nicotinate + alpha-D-Ribose 1-phosphate + H+ (R02295, EC 2.4.2.1). Catalysed by purine-nucleoside phosphorylase: ACMHDP_08155; purine-nucleoside phosphorylase: deoD.
* dGDP <=> dGTP. dGTP + Pyruvate <=> dGDP + Phosphoenolpyruvate (R01858, EC 2.7.1.40). Catalysed by pyruvate kinase: pyk.
* dGDP <=> dGMP. ATP + dGMP <=> ADP + dGDP (R02090, EC 2.7.4.8). Catalysed by guanylate kinase: gmk.
* dCDP <=> dCMP. ATP + dCMP <=> ADP + dCDP (R01665, EC 2.7.4.25). Catalysed by CMP/dCMP kinase: cmk.
* L-Alanine <=> Pyruvate. L-Alanine + NAD+ + H2O <=> Pyruvate + Ammonia + NADH + H+ (R00396, EC 1.4.1.1). Catalysed by alanine dehydrogenase: ald (ACMHDP_05360).
* L-Alanine <=> D-Alanine (R00401, EC 5.1.1.1). Catalysed by alanine racemase: alr (ACMHDP_10585).
* 2,3-Dihydroxytoluene <=> 2-Hydroxy-6-keto-2,4-heptadienoate. 2,3-Dihydroxytoluene + Oxygen <=> 2-Hydroxy-6-keto-2,4-heptadienoate (R04089, EC 1.13.11.2). Catalysed by catechol 2,3-dioxygenase: ACMHDP_10305, ACMHDP_13320.
* Indole <=> L-Tryptophan. L-Serine + Indole <=> L-Tryptophan + H2O (R00674, EC 4.2.1.20). Catalysed by tryptophan synthase alpha chain: trpA.
* Pyridoxamine phosphate <=> Pyridoxamine. ATP + Pyridoxamine <=> ADP + Pyridoxamine phosphate (R02493, EC 2.7.1.35). Catalysed by pyridoxine kinase: ACMHDP_05645.
* O-Phospho-L-serine <=> L-Cysteine. O-Phospho-L-serine + Hydrogen sulfide <=> L-Cysteine + Orthophosphate (R07274, EC 2.5.1.47). Catalysed by cysteine synthase: cysK.
* Thymidine <=> dTMP. dTMP + H2O <=> Thymidine + Orthophosphate (R01569, EC 3.1.3.5). Catalysed by 5'-nucleotidase / UDP-sugar diphosphatase: ACMHDP_01830.
* (S)-Ureidoglycine <=> (S)-Ureidoglycolate. (S)-Ureidoglycine + H2O <=> (S)-Ureidoglycolate + Ammonia (R05554, EC 3.5.3.26). Catalysed by (S)-ureidoglycine aminohydrolase: allE (ACMHDP_06590).
* (S)-Ureidoglycolate <=> Oxalureate. (S)-Ureidoglycolate + NAD+ <=> Oxalureate + NADH + H+ (R02935, EC 1.1.1.350). Catalysed by ureidoglycolate dehydrogenase (NAD+): allD (ACMHDP_06585).
* (S)-Ureidoglycolate <=> Oxalureate. (S)-Ureidoglycolate + NADP+ <=> Oxalureate + NADPH + H+ (R02936, EC 1.1.1.154). Catalysed by ureidoglycolate dehydrogenase (NAD+): allD.
* Maltose <=> D-Glucose. Maltose + Orthophosphate <=> D-Glucose + beta-D-Glucose 1-phosphate (R01555, EC 2.4.1.8). Catalysed by maltose phosphorylase: ACMHDP_10330, ACMHDP_12065.
* S-Formylglutathione <=> Formate. S-Formylglutathione + H2O <=> Formate + Glutathione (R00527, EC 3.1.2.12). Catalysed by S-formylglutathione hydrolase: fghA (ACMHDP_01960).
* N1-[(S)-3-amino-3-carboxypropyl]agmatine <=> N1-(3-Aminopropyl)agmatine. N1-[(S)-3-amino-3-carboxypropyl]agmatine <=> N1-(3-Aminopropyl)agmatine + CO2 (R13284, EC 4.1.1.127). Catalysed by carboxyaminopropylagmatine decarboxylase: nspC (ACMHDP_09875).
* 3,4-Dihydroxymandelaldehyde <=> 3,4-Dihydroxyphenylethyleneglycol. 3,4-Dihydroxyphenylethyleneglycol + NAD+ <=> 3,4-Dihydroxymandelaldehyde + NADH + H+ (R04880, EC 1.1.1.1). Catalysed by acetaldehyde dehydrogenase / alcohol dehydrogenase: adhE.
* sn-Glycerol 3-phosphate <=> Glycerone phosphate. sn-Glycerol 3-phosphate + Oxygen <=> Glycerone phosphate + Hydrogen peroxide (R00846, EC 1.1.3.21). Catalysed by alpha-glycerophosphate oxidase: glpO (ACMHDP_04150).
* sn-Glycerol 3-phosphate <=> Glycerol. ATP + Glycerol <=> ADP + sn-Glycerol 3-phosphate (R00847, EC 2.7.1.30). Catalysed by glycerol kinase: glpK (ACMHDP_04155).
* N-Acetyl-D-glucosamine 6-phosphate <=> D-Glucosamine 6-phosphate. N-Acetyl-D-glucosamine 6-phosphate + H2O <=> D-Glucosamine 6-phosphate + Acetate (R02059, EC 3.5.1.25). Catalysed by N-acetylglucosamine-6-phosphate deacetylase: nagA (ACMHDP_03755).
* CDP-diacylglycerol <=> Phosphatidylglycerophosphate. CDP-diacylglycerol + sn-Glycerol 3-phosphate <=> CMP + Phosphatidylglycerophosphate (R01801, EC 2.7.8.5). Catalysed by CDP-diacylglycerol---glycerol-3-phosphate 3-phosphatidyltransferase: pgsA (ACMHDP_09255).
* Cardiolipin <=> Phosphatidylglycerol. 2 Phosphatidylglycerol <=> Cardiolipin + Glycerol (R07390, EC 2.7.8.-). Catalysed by cardiolipin synthase A/B: cls (ACMHDP_01195), cls (ACMHDP_02570).
* Glutathione disulfide <=> Glutathione. 2 Glutathione + NADP+ <=> Glutathione disulfide + NADPH + H+ (R00115, EC 1.8.1.7). Catalysed by glutathione reductase (NADPH): gor (ACMHDP_09925).
* L-Asparagine <=> L-Aspartate. ATP + L-Aspartate + L-Glutamine + H2O <=> AMP + Diphosphate + L-Asparagine + L-Glutamate (R00578, EC 6.3.5.4). Catalysed by asparagine synthase (glutamine-hydrolysing): asnB (ACMHDP_01225).
* ITP <=> IDP. ATP + IDP <=> ADP + ITP (R00722, EC 2.7.4.6). Catalysed by nucleoside-diphosphate kinase: ndk.
* Ethanol <=> Acetaldehyde. Ethanol + NADP+ <=> Acetaldehyde + NADPH + H+ (R00746, EC 1.1.1.2). Catalysed by alcohol dehydrogenase (NADP+): ACMHDP_01885.
* Ethanol <=> Acetaldehyde. Ethanol + NAD+ <=> Acetaldehyde + NADH + H+ (R00754, EC 1.1.1.1). Catalysed by acetaldehyde dehydrogenase / alcohol dehydrogenase: adhE.
* Butanal <=> Butanoyl-CoA. Butanal + CoA + NAD+ <=> Butanoyl-CoA + NADH + H+ (R01172, EC 1.2.1.10). Catalysed by acetaldehyde dehydrogenase / alcohol dehydrogenase: adhE.
* Acyl-[acyl-carrier protein] <=> trans-2,3-Dehydroacyl-[acyl-carrier protein]. Acyl-[acyl-carrier protein] + NADP+ <=> trans-2,3-Dehydroacyl-[acyl-carrier protein] + NADPH + H+ (R01404, EC 1.3.1.10). Catalysed by enoyl-[acyl-carrier protein] reductase I: fabI.
* Deoxycytidine <=> dCMP. dCMP + H2O <=> Deoxycytidine + Orthophosphate (R01664, EC 3.1.3.5). Catalysed by 5'-nucleotidase / UDP-sugar diphosphatase: ACMHDP_01830.
* (R)-S-Lactoylglutathione <=> (R)-Lactate. (R)-S-Lactoylglutathione + H2O <=> Glutathione + (R)-Lactate (R01736, EC 3.1.2.6). Catalysed by hydroxyacylglutathione hydrolase: ACMHDP_01930.
* (S)-Lactaldehyde <=> Methylglyoxal. (S)-Lactaldehyde + NADP+ <=> Methylglyoxal + NADPH + H+ (R02260, EC 1.1.1.283). Catalysed by methylglyoxal/glyoxal reductase: ACMHDP_00295.
* Nicotinamide-beta-riboside <=> Nicotinamide. Nicotinamide-beta-riboside + Orthophosphate <=> Nicotinamide + alpha-D-Ribose 1-phosphate (R02294, EC 2.4.2.1). Catalysed by purine-nucleoside phosphorylase: ACMHDP_08155; purine-nucleoside phosphorylase: deoD.
* Nicotinamide-beta-riboside <=> Nicotinamide D-ribonucleotide. Nicotinamide D-ribonucleotide + H2O <=> Nicotinamide-beta-riboside + Orthophosphate (R02323, EC 3.1.3.5). Catalysed by 5'-nucleotidase / UDP-sugar diphosphatase: ACMHDP_01830.
* Deoxyuridine <=> dUMP. dUMP + H2O <=> Deoxyuridine + Orthophosphate (R02102, EC 3.1.3.5). Catalysed by 5'-nucleotidase / UDP-sugar diphosphatase: ACMHDP_01830.
* Deoxyuridine <=> Uracil. Deoxyuridine + Orthophosphate <=> Uracil + 2-Deoxy-D-ribose 1-phosphate (R02484, EC 2.4.2.1). Catalysed by purine-nucleoside phosphorylase: ACMHDP_08155; purine-nucleoside phosphorylase: deoD.
* 2-Deoxy-D-ribose 1-phosphate <=> 2-Deoxy-D-ribose 5-phosphate (R02749, EC 5.4.2.7). Catalysed by phosphopentomutase: deoB.
* 2-Deoxy-D-ribose 5-phosphate <=> D-Glyceraldehyde 3-phosphate. 2-Deoxy-D-ribose 5-phosphate <=> D-Glyceraldehyde 3-phosphate + Acetaldehyde (R01066, EC 4.1.2.4). Catalysed by deoxyribose-phosphate aldolase: deoC (ACMHDP_08195).
* UDP-N-acetylmuramoyl-L-alanine <=> UDP-N-acetylmuramoyl-L-alanyl-D-glutamate. ATP + UDP-N-acetylmuramoyl-L-alanine + D-Glutamate <=> ADP + Orthophosphate + UDP-N-acetylmuramoyl-L-alanyl-D-glutamate (R02783, EC 6.3.2.9). Catalysed by UDP-N-acetylmuramoylalanine--D-glutamate ligase: murD (ACMHDP_13035).
* UDPMurNAc(oyl-L-Ala-D-gamma-Glu-L-Lys-D-Ala-D-Ala) <=> MurAc(oyl-L-Ala-D-gamma-Glu-L-Lys-D-Ala-D-Ala)-diphospho-undecaprenol. UDPMurNAc(oyl-L-Ala-D-gamma-Glu-L-Lys-D-Ala-D-Ala) + di-trans,poly-cis-Undecaprenyl phosphate <=> UMP + MurAc(oyl-L-Ala-D-gamma-Glu-L-Lys-D-Ala-D-Ala)-diphospho-undecaprenol (R05629, EC 2.7.8.13). Catalysed by phospho-N-acetylmuramoyl-pentapeptide-transferase: mraY.
* MurAc(oyl-L-Ala-D-gamma-Glu-L-Lys-D-Ala-D-Ala)-diphospho-undecaprenol <=> Undecaprenyl-diphospho-N-acetylmuramoyl-(N-acetylglucosamine)-L-alanyl-gamma-D-glutamyl-L-lysyl-D-alanyl-D-alanine. MurAc(oyl-L-Ala-D-gamma-Glu-L-Lys-D-Ala-D-Ala)-diphospho-undecaprenol + UDP-N-acetyl-alpha-D-glucosamine <=> Undecaprenyl-diphospho-N-acetylmuramoyl-(N-acetylglucosamine)-L-alanyl-gamma-D-glutamyl-L-lysyl-D-alanyl-D-alanine + UDP (R05662, EC 2.4.1.227). Catalysed by UDP-N-acetylglucosamine--N-acetylmuramyl-(pentapeptide) pyrophosphoryl-undecaprenol N-acetylglucosamine transferase: murG.
* Undecaprenyl-diphospho-N-acetylmuramoyl-(N-acetylglucosamine)-L-alanyl-gamma-D-glutamyl-L-lysyl-D-alanyl-D-alanine <=> Undecaprenyl-diphospho-N-acetylmuramoyl-(N-acetylglucosamine)-L-alanyl-D-isoglutaminyl-L-lysyl-D-alanyl-D-alanine. ATP + Undecaprenyl-diphospho-N-acetylmuramoyl-(N-acetylglucosamine)-L-alanyl-gamma-D-glutamyl-L-lysyl-D-alanyl-D-alanine + Ammonia <=> ADP + Orthophosphate + Undecaprenyl-diphospho-N-acetylmuramoyl-(N-acetylglucosamine)-L-alanyl-D-isoglutaminyl-L-lysyl-D-alanyl-D-alanine (R05030, EC 6.3.5.13). Catalysed by lipid II isoglutaminyl synthase (glutamine-hydrolysing): ACMHDP_10375.
* Pantetheine <=> Pantetheine 4'-phosphate. ATP + Pantetheine <=> ADP + Pantetheine 4'-phosphate (R02971, EC 2.7.1.33). Catalysed by type I pantothenate kinase: coaA.
* Carbamate <=> Carbamoyl phosphate. ATP + Carbamate <=> ADP + Carbamoyl phosphate (R01395, EC 6.3.5.5). Catalysed by carbamoyl-phosphate synthase large subunit: carB.
* Glutaminyl-tRNA <=> L-Glutamyl-tRNA(Gln). Glutaminyl-tRNA + L-Glutamate + Orthophosphate + ADP <=> L-Glutamyl-tRNA(Gln) + L-Glutamine + ATP + H2O (R03905, EC 6.3.5.7). Catalysed by aspartyl-tRNA(Asn)/glutamyl-tRNA(Gln) amidotransferase subunit B: gatB (ACMHDP_03100); aspartyl-tRNA(Asn)/glutamyl-tRNA(Gln) amidotransferase subunit C: gatC (ACMHDP_03110).
* L-Glutamyl-tRNA(Gln) <=> L-Glutamate. ATP + L-Glutamate + tRNA(Gln) <=> AMP + Diphosphate + L-Glutamyl-tRNA(Gln) (R03651, EC 6.1.1.24). Catalysed by nondiscriminating glutamyl-tRNA synthetase: gltX.
* Selenohomocysteine <=> L-Selenomethionine. Selenohomocysteine + 5-Methyltetrahydropteroyltri-L-glutamate <=> L-Selenomethionine + Tetrahydropteroyltri-L-glutamate (R09365, EC 2.1.1.14). Catalysed by 5-methyltetrahydropteroyltriglutamate--homocysteine methyltransferase: metE.
* L-Selenomethionine <=> Selenomethionyl-tRNA(Met). ATP + L-Selenomethionine + tRNA(Met) <=> AMP + Diphosphate + Selenomethionyl-tRNA(Met) (R04773, EC 6.1.1.10). Catalysed by methionyl-tRNA synthetase: metG (ACMHDP_11510).
* trans-3-Chloroallyl aldehyde <=> trans-3-Chloro-2-propene-1-ol. trans-3-Chloro-2-propene-1-ol + NAD+ <=> trans-3-Chloroallyl aldehyde + NADH + H+ (R05233, EC 1.1.1.1). Catalysed by acetaldehyde dehydrogenase / alcohol dehydrogenase: adhE.
* cis-3-Chloroallyl aldehyde <=> cis-3-Chloro-2-propene-1-ol. cis-3-Chloro-2-propene-1-ol + NAD+ <=> cis-3-Chloroallyl aldehyde + NADH + H+ (R05234, EC 1.1.1.1). Catalysed by acetaldehyde dehydrogenase / alcohol dehydrogenase: adhE.
* Chloroacetic acid <=> Glycolate. Chloroacetic acid + H2O <=> Glycolate + Hydrochloric acid (R05287, EC 3.8.1.2). Catalysed by 2-haloacid dehalogenase: ACMHDP_10540.
* 4-Chlorocatechol <=> 5-Chloro-2-hydroxymuconic semialdehyde. 4-Chlorocatechol + Oxygen <=> 5-Chloro-2-hydroxymuconic semialdehyde (R05406, EC 1.13.11.2). Catalysed by catechol 2,3-dioxygenase: ACMHDP_10305, ACMHDP_13320.
* Maltose 6'-phosphate <=> Maltose. Maltose 6'-phosphate + H2O <=> Maltose + Orthophosphate (R10486, EC 3.1.3.90). Catalysed by maltose 6'-phosphate phosphatase: ACMHDP_12075.
* Acyl-[acyl-carrier protein] <=> Acyl phosphate. Acyl-[acyl-carrier protein] + Orthophosphate <=> Acyl phosphate + Acyl-carrier protein (R12240, EC 2.3.1.274). Catalysed by phosphate acyltransferase: plsX (ACMHDP_07820).
* Acyl-[acyl-carrier protein] + Malonyl-[acyl-carrier protein] <=> 3-Oxoacyl-[acyl-carrier protein] + CO2 + Acyl-carrier protein (R02768, EC 2.3.1.179). Catalysed by 3-oxoacyl-[acyl-carrier-protein] synthase II: fabF.

[Other genes on the map]
* atpB (ACMHDP_04965): F-type H+-transporting ATPase subunit a [K02108]
* atpF (ACMHDP_04955): F-type H+-transporting ATPase subunit b [K02109]
* atpE (ACMHDP_04960): F-type H+-transporting ATPase subunit c [K02110]
* atpA (ACMHDP_04945): F-type H+/Na+-transporting ATPase subunit alpha [K02111; EC 7.1.2.2, 7.2.2.1]
* atpD (ACMHDP_04935): F-type H+/Na+-transporting ATPase subunit beta [K02112; EC 7.1.2.2, 7.2.2.1]
* ACMHDP_04950: F0F1 ATP synthase subunit delta [K02113]
* ACMHDP_04930: F0F1 ATP synthase subunit epsilon [K02114]
* ACMHDP_02650: PBP1A family penicillin-binding protein [K05366; EC 2.4.99.28, 3.4.16.4]
* ACMHDP_10255: PBP1A family penicillin-binding protein [K12555; EC 2.4.99.28, 3.4.16.4]

[Modules complete in this genome]
* Lysine biosynthesis, DAP dehydrogenase pathway, aspartate => lysine (M00526)
* Valine/isoleucine biosynthesis, pyruvate => valine / 2-oxobutanoate => isoleucine (M00019)
* Cysteine biosynthesis, serine => cysteine (M00021)
* Tryptophan biosynthesis, chorismate => tryptophan (M00023)
* Ornithine biosynthesis, glutamate => ornithine (M00028)
* De novo purine biosynthesis, PRPP + glutamine => IMP (M00048)
* Adenine ribonucleotide biosynthesis, IMP => ADP,ATP (M00049)
* Guanine ribonucleotide biosynthesis, IMP => GDP,GTP (M00050)
* Pyrimidine ribonucleotide biosynthesis, UMP => UDP/UTP,CDP/CTP (M00052)
* Deoxyribonucleotide biosynthesis, ADP/GDP/CDP/UDP => dATP/dGTP/dCTP/dUTP (M00053)
* Formaldehyde assimilation, ribulose monophosphate pathway (M00345)
* Citrate cycle, first carbon oxidation, oxaloacetate => 2-oxoglutarate (M00010)
* Glycolysis, core module involving three-carbon compounds (M00002)
* Gluconeogenesis, oxaloacetate => fructose-6P (M00003)
* Glycolysis (Embden-Meyerhof pathway), glucose => pyruvate (M00001)
* Proline biosynthesis, glutamate => proline (M00015)
* Coenzyme A biosynthesis, pantothenate => CoA (M00120)
* UDP-Glc biosynthesis, Glc => UDP-Glc (M00549)
* Galactose degradation, Leloir pathway, galactose => alpha-D-glucose-1P (M00632)
* Isoleucine biosynthesis, threonine => 2-oxobutanoate => isoleucine (M00570)
* F-type ATPase, prokaryotes and chloroplasts (M00157)
* Phosphate acetyltransferase-acetate kinase pathway, acetyl-CoA => acetate (M00579)
* Pentose phosphate pathway, archaea, fructose-6P => ribose-5P (M00580)
* Leucine biosynthesis, 2-oxoisovalerate => 2-oxoisocaproate (M00432)
* Fatty acid biosynthesis, elongation (M00083)
* dTDP-L-Rha biosynthesis, Glc-1P => dTDP-L-Rha (M00793)
* Glycogen biosynthesis, glucose-1P => glycogen/starch (M00854)
* Pyrimidine deoxyribonucleotide biosynthesis, UDP => dTTP (M00938)
* UDP-GlcNAc biosynthesis, prokaryotes, Fru-6P => UDP-GlcNAc (M00909)
* Thiamine salvage pathway, HMP/HET => TMP (M00899)
* UDP-MurNAc biosynthesis, Fru-6P => UDP-MurNAc (M00995)
